Cardiolipin Biosynthesis CL(14:1(9Z)/15:1(11Z)/15:1(11Z)/26:0) (SMP0009970, PW010828)

Organism: Saccharomyces cerevisiae
Category: Metabolite Pathway / Metabolic

Summary
The biosynthesis of cardiolipin (CL) begins in the endoplasmic reticulum. Glycerone phosphate interacts with an NADPH resulting in the release of NADP and glycerol 3-phosphate. Glycerol 3-phosphate reacts with glycerol-3-phosphate O-acyltransferase resulting in the release of 1-acyl-sn-glycerol 3-phosphate (lysophosphatidic acid or LysoPA). The resulting compound reacts with an acyl-CoA via lysophosphatidate acyltransferase, resulting in the release of a phosphatidic acid (PA or 1,2-diacyl-sn-glycerol 3-phosphate). Phosphatidic acid is transported to the mitochondrial outer membrane. Once in, it gets transported into the mitochondrial inner membrane. The phosphatidic acid reacts with cytidine triphosphate through a phosphatidate cytidyltransferase resulting in the release of a CDP-diacylglycerol (CDP-DG). The resulting compound reacts with a glycerol 3-phosphate through a CDP-diacylglycerol-glycerol-3-phosphate 3-phosphatidyltransferase resulting in the release of cytidine monophosphate and phosphatidylglycerophosphate (PGP). PGP reacts with phosphatidylglycerophosphatase GEP4 resulting in the release of phosphatidylglycerol (PG). PG reacts with a CDP-DG through a cardiolipin synthase resulting in the release of CL and cytidine monophosphate. Cardiolipin remodelling begins with the removal of an acyl chain to form 1-monolysocardiolipin (1-MLCL) via the lipase Cld1p. This is followed by the enzyme Taz1p transferring an acyl chain from a phospholipid (e.g. phosphatidylcholine) to reform cardiolipin.

Proteins
Glycerol-3-phosphate O-acyltransferase 2 (GPT2, P36148); Glycerol-3-phosphate O-acyltransferase 1 (SCT1, P32784); acyl-CoA:lyso-phospholipid acyltransferase (ALE1, Q08548); Probable 1-acyl-sn-glycerol-3-phosphate acyltransferase (SLC1, P33333); Lipase 4 (TGL4, P36165); Lysophosphatidic acid:oleoyl-CoA acyltransferase 1 (LOA1, Q06508); Lipase 5 (TGL5, Q12043); CDP-diacylglycerol--glycerol-3-phosphate 3-phosphatidyltransferase (PGS1, P25578); Phosphatidate cytidylyltransferase, mitochondrial (TAM41, P53230); Phosphatidylglycerophosphatase GEP4, mitochondrial (GEP4, P38812); Protein UPS1, mitochondrial (UPS1, Q05776); Mitochondrial distribution and morphology protein 34 (MDM34, P53083); Phosphatidate cytidylyltransferase (CDS1, P38221); Mitochondrial distribution and morphology protein 35 (MDM35, O60200); Maintenance of mitochondrial morphology protein 1 (MMM1, P41800); Mitochondrial distribution and morphology protein 10 (MDM10, P18409); Mitochondrial distribution and morphology protein 12 (MDM12, Q92328); Cardiolipin synthase (CMP-forming) (CRD1, Q07560); lipase Cldp1 (CENPK1137D_3078, N1P9W4); transacylase Taz1p (CENPK1137D_1833, N1NWI7)

Metabolites
(2E)-Hexadecenoyl-CoA; 1-MLCL(0:0/16:0/16:0/16:0); 1-palmitoylglycerol 3-phosphate; 2-MLCL(16:0/16:0/16:0/0:0); CDP-DG(14:1(9Z)/15:1(11Z)); CDP-DG(15:1(11Z)/26:0); CL(14:1(9Z)/15:1(11Z)/15:1(11Z)/26:0); Coenzyme A; Cytidine monophosphate; Cytidine triphosphate; Glycerol 3-phosphate; Glycerone phosphate; Hydrogen Ion; NADP; NADPH; PA(14:1(9Z)/15:1(11Z)); PG(16:0/16:0); PGP(16:0/16:0); Palmityl-CoA; Phosphate; Pyrophosphate; Water

Reactions
1. Hydrogen Ion + Glycerone phosphate + NADPH => NADP + Glycerol 3-phosphate
2. (2E)-Hexadecenoyl-CoA + Glycerol 3-phosphate => Coenzyme A + 1-palmitoylglycerol 3-phosphate; catalyst: Glycerol-3-phosphate O-acyltransferase (GPT2, SCT1)
3. Palmityl-CoA + 1-palmitoylglycerol 3-phosphate => Coenzyme A + PA(14:1(9Z)/15:1(11Z)); catalyst: oleoyl-CoA: lysophosphatidate acyltransferase (LOA1, ALE1, TGL4, SLC1, TGL5)
4. Transport: PA(14:1(9Z)/15:1(11Z)) [Mitochondrial Outer Membrane] => PA(14:1(9Z)/15:1(11Z)) [Inner Membrane]; transporter: Ups1/Mdm35p heterodimer (UPS1, MDM35)
5. Transport: PA(14:1(9Z)/15:1(11Z)) [Endoplasmic Reticulum] => PA(14:1(9Z)/15:1(11Z)) [Mitochondrial Outer Membrane]; transporter: ERMES COMPLEX (MMM1, MDM12, MDM10, MDM34)
6. Cytidine triphosphate + Hydrogen Ion + PA(14:1(9Z)/15:1(11Z)) => Pyrophosphate + CDP-DG(14:1(9Z)/15:1(11Z)); catalyst: Phosphatidate cytidylyltransferase (CDS1, TAM41); EC 2.7.7.41
7. Glycerol 3-phosphate + CDP-DG(14:1(9Z)/15:1(11Z)) => Cytidine monophosphate + PGP(16:0/16:0) + Hydrogen Ion; catalyst: CDP-diacylglycerol--glycerol-3-phosphate 3-phosphatidyltransferase (PGS1); EC 2.7.8.5
8. Water + PGP(16:0/16:0) => PG(16:0/16:0) + Phosphate; catalyst: Phosphatidylglycerophosphatase GEP4, mitochondrial (GEP4); EC 3.1.3.27
9. PG(16:0/16:0) + CDP-DG(15:1(11Z)/26:0) => Cytidine monophosphate + Hydrogen Ion + CL(14:1(9Z)/15:1(11Z)/15:1(11Z)/26:0); catalyst: Cardiolipin synthase (CMP-forming) (CRD1); EC 2.7.8.41
10. CL(14:1(9Z)/15:1(11Z)/15:1(11Z)/26:0) => CL(14:1(9Z)/15:1(11Z)/15:1(11Z)/26:0) (the change is not specified)
11. CL(14:1(9Z)/15:1(11Z)/15:1(11Z)/26:0) => 1-MLCL(0:0/16:0/16:0/16:0); catalyst: lipase Cldp1 (CENPK1137D_3078)
12. 1-MLCL(0:0/16:0/16:0/16:0) => 2-MLCL(16:0/16:0/16:0/0:0)
13. 2-MLCL(16:0/16:0/16:0/0:0) => 2-MLCL(16:0/16:0/16:0/0:0) (the change is not specified)
14. 2-MLCL(16:0/16:0/16:0/0:0) => CL(14:1(9Z)/15:1(11Z)/15:1(11Z)/26:0); catalyst: transacylase Taz1p (CENPK1137D_1833)

References
PMID 8196651, PMID 7961476, PMID 15210723, PMID 7476212, PMID 8789261, PMID 9169874, PMID 11544256, PMID 8196765, PMID 24374639, PMID 7608137, PMID 1332308, PMID 8972579, PMID 8203164